One subsystem of KBase model GCF_000230275.1, a genome-scale metabolic model of Acidaminococcus intestini RyC-MR95: 7 reactions and 10 genes.
The model file names no subsystems; reactions are grouped by the subsystem or pathway that their identifiers have in BiGG, VMH, KEGG or MetaCyc, so a group may be only a fragment of its pathway.

reaction | equation | compartment | EC | gene rule | PMID
4-hydroxybutanoyl-CoA hydro-lyase | 4-Hydroxybutyryl-CoA ⇌ H2O + 3-Butenoyl-CoA | cytosol | 4.2.1.120 | ACIN_RS09835 | -
Vinylacetyl-CoA delta3-delta2-isomerase | 3-Butenoyl-CoA ⇌ Crotonyl-CoA | cytosol | 5.3.3.3 | ACIN_RS09835 | -
rxn02527 | NADH + H+ + Butanal ⇌ NAD + n-Butanol | cytosol | 1.1.1.- | ACIN_RS11465 and ACIN_RS09770 and ACIN_RS08405 and ACIN_RS02315 | -
(R)-Malate:NAD+ oxidoreductase (decarboxylating) | NAD + D-Malate → NADH + CO2 + Pyruvate | cytosol | 1.1.1.83 | ACIN_RS02655 | -
Acetoacetate:CoA ligase (AMP-forming) | ATP + CoA + Acetoacetate → PPi + AMP + H+ + Acetoacetyl-CoA | cytosol | 6.2.1.16 | ACIN_RS02120 and ACIN_RS01025 | -
butanoyl-CoA:phosphate butanoyltransferase | Phosphate + Butyryl-CoA ⇌ CoA + Butanoylphosphate | cytosol | 2.3.1.19 | ACIN_RS05200 | -
ATP:butanoate 1-phosphotransferase | ATP + Butyrate ⇌ ADP + Butanoylphosphate | cytosol | 2.7.2.7 | ACIN_RS05210 | -

Genes: ACIN_RS09835, ACIN_RS11465, ACIN_RS09770, ACIN_RS08405, ACIN_RS02315, ACIN_RS02655, ACIN_RS02120, ACIN_RS01025, ACIN_RS05200, ACIN_RS05210

Subsystem: Butanoate metabolism